pentose phosphate pathway (partial) in Prevotella sp.
Subsystem of Prevotella_sp._TF2-5_[PrespTF25_FD]-draft (thh32/MiMiC2), a genome-scale metabolic model of Prevotella sp.. It holds 9 reactions and 2 genes.

1. D-Fructose 6-phosphate:D-glyceraldehyde-3-phosphate glycolaldehyde transferase, EC 2.2.1.1
   D-fructose-6-phosphate + Glyceraldehyde3-phosphate <-> D-Xylulose5-phosphate + D-Erythrose4-phosphate  (cytosol)
   Genes: scaffold00006_5303_6205 or scaffold00013_50752_51672

2. Sedoheptulose-7-phosphate:D-glyceraldehyde-3-phosphate glycolaldehyde transferase, EC 2.2.1.1
   Glyceraldehyde3-phosphate + Sedoheptulose7-phosphate <-> ribose-5-phosphate + D-Xylulose5-phosphate  (cytosol)
   Genes: scaffold00006_5303_6205 or scaffold00013_50752_51672

3. sedoheptulose-7-phosphate:D-glyceraldehyde-3-phosphate glycolaldehydetransferase, EC 2.2.1.1
   ribose-5-phosphate + Aminofructose 6-phosphate <-> Sedoheptulose7-phosphate + Iminoerythrose 4-phosphate  (cytosol)
   Genes: scaffold00006_5303_6205 or scaffold00013_50752_51672

4. D-Sedoheptulose-7-phosphate:thiamin diphosphate glycolaldehydetransferase, EC 2.2.1.1
   Sedoheptulose7-phosphate + TPP <-> ribose-5-phosphate + 2-(1,2-Dihydroxyethyl)-TPP  (cytosol)
   Genes: scaffold00006_5303_6205 or scaffold00013_50752_51672

5. D-xylulose-5-phosphate:thiamin diphosphate glycolaldehydetransferase, EC 2.2.1.1
   D-Xylulose5-phosphate + TPP <-> Glyceraldehyde3-phosphate + 2-(1,2-Dihydroxyethyl)-TPP  (cytosol)
   Genes: scaffold00006_5303_6205 or scaffold00013_50752_51672

6. Sedoheptulose-7-phosphate:D-glyceraldehyde-3-phosphate glycolaldehyde transferase, EC 2.2.1.1
   Glyceraldehyde3-phosphate + Sedoheptulose7-phosphate <-> D-Xylulose5-phosphate + alpha-D-Ribose 5-phosphate  (cytosol)
   Genes: scaffold00006_5303_6205 or scaffold00013_50752_51672

7. beta-D-Fructose 6-phosphate:D-glyceraldehyde-3-phosphate glycolaldehyde transferase, EC 2.2.1.1
   Glyceraldehyde3-phosphate + 6-O-phosphonato-beta-D-fructofuranose <-> D-Xylulose5-phosphate + D-Erythrose4-phosphate  (cytosol)
   Genes: scaffold00006_5303_6205 or scaffold00013_50752_51672

8. sedoheptulose-7-phosphate:D-glyceraldehyde-3-phosphate glycolaldehydetransferase, EC 2.2.1.1
   Aminofructose 6-phosphate + alpha-D-Ribose 5-phosphate <-> Sedoheptulose7-phosphate + Iminoerythrose 4-phosphate  (cytosol)
   Genes: scaffold00006_5303_6205 or scaffold00013_50752_51672

9. D-Sedoheptulose-7-phosphate:thiamin diphosphate glycolaldehydetransferase, EC 2.2.1.1
   Sedoheptulose7-phosphate + TPP <-> 2-(1,2-Dihydroxyethyl)-TPP + alpha-D-Ribose 5-phosphate  (cytosol)
   Genes: scaffold00006_5303_6205 or scaffold00013_50752_51672

Genes: scaffold00006_5303_6205, scaffold00013_50752_51672